Sulfur metabolism in Ureaplasma urealyticum 4318
Subsystem of AGORA2 Ureaplasma urealyticum 4318, a genome-scale metabolic model of Ureaplasma urealyticum 4318, version 2.01. It holds 5 reactions and 5 genes.

1. S-Methyl-3-phospho-1-thio-D-glycerate phosphohydrolase
   H2O + S-Methyl-3-phospho-1-thio-D-glycerate ⇌ H+ + S-Methyl-1-thio-D-glycerate + phosphate  (cytosol)
   Genes: WP_016829248.1 or US7_RS0101625

2. Thioredoxin reductase (EC 1.8.1.9)
   H+ + NADPH + Oxidized thioredoxin ⇌ NADP+ + Reduced thioredoxin  (cytosol)
   Genes: US7_RS0100385 or WP_004025629.1

3. Thiosulfate thiol sulfurtransferase
   2 Reduced glutathione + thiosulfate(2-) ⇌ Oxidized glutathione + Hydrogen sulfide + Sulfite  (cytosol)
   Genes: WP_004027228.1

4. Sulfite reductase (ferredoxin), EC 1.8.7.1
   3 Oxidized ferredoxin + 3 H2O + Hydrogen sulfide ⇌ 3 Reduced ferredoxin + 2 H+ + Sulfite  (cytosol)

5. sulfite reductase (NADPH2), EC 1.8.2.2
   3 H2O + Hydrogen sulfide + 3 NADP+ ⇌ 5 H+ + 3 NADPH + Sulfite  (cytosol)